Folate biosynthesis in Vibrio fluvialis
Subsystem of 676.375 (emmamglass/ProbioticsAndWomensHealth), a genome-scale metabolic model of Vibrio fluvialis. It holds 17 reactions and 19 genes.
The model file names no subsystems; reactions are grouped by the subsystem or pathway that their identifiers have in BiGG, VMH, KEGG or MetaCyc, so a group may be only a fragment of its pathway.
Identifiers like vfl:AL536_03090 are KEGG genes, often of other species, which seem to stand in for this genome's matching genes.

reaction | equation | compartment | EC | gene rule | PMID
Gtp 8,9-Hydrolase | H2O + GTP → Formamidopyrimidine nucleoside triphosphate + H+ | cytosol | 3.5.4.16 | vfl:AL536_03090 or dte:Dester_1420 | -
Formamidopyrimidine Nucleoside Triphosphate Amidohydrolase | H2O + Formamidopyrimidine nucleoside triphosphate ⇌ 2,5-Diaminopyrimidine nucleoside triphosphate + Formate + H+ | cytosol | 3.5.4.16 | vfl:AL536_03090 or dte:Dester_1420 | -
2,5-Diaminopyrimidine Nucleoside Triphosphate Mutase | 2,5-Diaminopyrimidine nucleoside triphosphate ⇌ 2,5-Diamino-6-(5'-triphosphoryl-3',4'-trihydroxy-2'-oxopentyl)- amino-4-oxopyrimidine | cytosol | 3.5.4.16 | vfl:AL536_03090 or dte:Dester_1420 | -
2-Amino-4-Hydroxy-6-(Erythro-1,2,3-Trihydroxypropyl) Dihydropteridine Triphosphate Hydrolase | 2,5-Diamino-6-(5'-triphosphoryl-3',4'-trihydroxy-2'-oxopentyl)- amino-4-oxopyrimidine → 7,8-Dihydroneopterin 3'-triphosphate + H2O | cytosol | 3.5.4.16 | vfl:AL536_03090 or dte:Dester_1420 | -
2-Amino-4-Hydroxy-6-(Erythro-1,2,3-Trihydroxypropyl) Dihydropteridine Triphosphate Lyase | 7,8-Dihydroneopterin 3'-triphosphate ⇌ 6-Pyruvoyltetrahydropterin + Triphosphate | cytosol | 4.2.3.12 | vfl:AL536_12875 | -
7,8-Dihydroneopterin 3'-Triphosphate Acetaldehyde-Lyase (6-Carboxy-5,6,7,8-Tetrahydropterin And Triphosphate-Forming) | H2O + 7,8-Dihydroneopterin 3'-triphosphate ⇌ 2-amino-4-oxo-3,4,5,6,7,8-hexahydropteridine-6-carboxylate + H+ + Acetaldehyde + Triphosphate | cytosol | 4.1.2.50 | vfl:AL536_12875 | -
Dihydroneopterin triphosphate pyrophosphatase | H2O + 7,8-Dihydroneopterin 3'-triphosphate → Dihydroneopterin phosphate + PPi + H+ | cytosol | 3.6.1.-, 3.6.1.67 | lgr:LCGT_1025 | -
2-Amino-4-Hydroxy-6-(Erythro-1,2,3-Trihydroxypropyl) Dihydropteridine Triphosphate Phosphohydrolase (Alkaline Optimum) | 3 H2O + 7,8-Dihydroneopterin 3'-triphosphate → 3 Phosphate + 2 H+ + Dihydroneopterin | cytosol | 3.1.3.1 | psos:POS17_2302 or dsl:Dacsa_0724 | -
Dihydroneopterin Aldolase | Dihydroneopterin ⇌ Glycolaldehyde + 6-hydroxymethyl dihydropterin | cytosol | 4.1.2.25 | vfl:AL536_18185 | -
2-amino-4-hydroxy-6-hydroxymethyldihydropteridine diphosphokinase | 6-hydroxymethyl dihydropterin + ATP ⇌ 2-Amino-4-hydroxy-6-hydroxymethyl-7-8-dihydropteridinediphosphate + AMP + 2 H+ | cytosol | 2.7.6.3 | vfl:AL536_08255 or vfl:AL536_18180 | -
(2-amino-4-hydroxy-7,8-dihydropteridin-6-yl)methyl-diphosphate:4-aminobenzoate 2-amino-4-hydroxydihydropteridine-6-methenyltransferase | ABEE + 2-Amino-4-hydroxy-6-hydroxymethyl-7-8-dihydropteridinediphosphate → PPi + Dihydropteroate | cytosol | 2.5.1.15 | vfl:AL536_08465 | -
7,8-dihydrofolate synthetase | Dihydropteroate + ATP + L-Glutamate → Dihydrofolate + ADP + Phosphate + H+ | cytosol | 6.3.2.12, 6.3.2.17 | vfl:AL536_16185 | -
2-Amino-4-hydroxy-6-hydroxymethyl-7,8-dihydropteridine:4- | ABEE + 6-hydroxymethyl dihydropterin ⇌ H2O + Dihydropteroate | cytosol | 2.5.1.15 | vfl:AL536_08465 | -
Molybdenum Cofactor Biosynthesis Protein 1 | H2O + GTP → 8-amino-2,12,12-trihydroxy-4,4a,5a,6,9,10,11,11a,12,12a-decahydro-[1,3,2]dioxaphosphinino[4',5':5,6]pyrano[3,2-g]pteridine 2-oxide + PPi + H+ | cytosol | 4.1.99.18 | vfl:AL536_15995 or mtuh:I917_06110 or thf:MA03_06625 | -
Aminodeoxychorismate Synthase | L-Glutamine + Chorismate ⇌ ADC + L-Glutamate | cytosol | 2.6.1.85 | vfl:AL536_12920 or vfl:AL536_21880 or rha:RHA1_ro06665 | -
Aminodeoxychorismate Lyase | ADC → Pyruvate + H+ + ABEE | cytosol | 4.1.3.38 | vfl:AL536_10495 | -
7-carboxy-7-carbaguanine:ammonia ligase (ADP-forming) | 2-amino-4-oxo-4,7-dihydro-3H-pyrrolo[2,3-d]pyrimidine-5-carboxylate + ATP + NH3 → 7-Cyano-7-deazaguanine + H2O + ADP + Phosphate + H+ | cytosol | 6.3.4.20 | vfl:AL536_13935 | -